4 hydroxyphenylacetate catabolism in an organism or community that the file does not name
Subsystem of 939_or_mb1_mdr_rdr_dp_mb2_lib_bz_fix (JorgeAEP/JorgeEspejel_MasterThesis), a genome-scale metabolic model of an organism or community that the file does not name. It holds 7 reactions and 2 genes.
The model file names no subsystems; reactions are grouped by the subsystem or pathway that their identifiers have in BiGG, VMH, KEGG or MetaCyc, so a group may be only a fragment of its pathway.

1. 4 hydroxyphenylacetate 3 monooxygenase nadh, EC 1.14.14.9
   H+ + Nicotinamide adenine dinucleotide - reduced + O2 + 4 Hydroxyphenylacetic acid C8H8O3 => H2O + Nicotinamide adenine dinucleotide + 3-4-Dihydroxyphenylacetate  (cytosol)
   Genes: GFFONJ_00005

2. 3 4 dihydroxyphenylacetate 2 3 dioxygenase, EC 1.13.11.15
   3-4-Dihydroxyphenylacetate + O2 => 2-Hydroxy-5-carboxymethylmuconate-Semialdehyde + H+  (cytosol)

3. 4 carboxy 2 hydroxymuconate 6 semialdehyde dehydrogenase, EC 1.1.1.312, 1.2.1.60
   2-Hydroxy-5-carboxymethylmuconate-Semialdehyde + H2O + Nicotinamide adenine dinucleotide => 5-Carboxymethyl-2-hydroxymuconate + 2 H+ + Nicotinamide adenine dinucleotide - reduced  (cytosol)

4. 5 carboxymethyl 2 hydroxymuconate delta isomerase, EC 5.3.3.10
   5-Carboxymethyl-2-hydroxymuconate => 5-Carboxy-2-oxohept-3-enedioate  (cytosol)

5. 5 carboxy 2 oxohept 3 enedioate decarboxylation
   5-Carboxy-2-oxohept-3-enedioate + H+ => 2-Hydroxyhepta-2-4-dienedioate + CO2  (cytosol)
   Genes: GFFONJ_01564

6. 4 hydroxyphenylacetate 3 monooxygenase nadh, EC 1.14.14.9
   4-Hydroxyphenylacetate + H+ + Nicotinamide adenine dinucleotide - reduced + O2 => 3-4-Dihydroxyphenylacetate + H2O + Nicotinamide adenine dinucleotide  (cytosol)
   Genes: GFFONJ_00005

7. 3 4 dihydroxyphenylacetate 2 3 dioxygenase, EC 1.13.11.15
   3-4-Dihydroxyphenylacetate + O2 => 2-Hydroxy-5-carboxymethylmuconate-Semialdehyde + H+  (cytosol)

Genes: GFFONJ_00005, GFFONJ_01564